One subsystem of AGORA 1.03 Streptococcus sanguinis SK36, a genome-scale metabolic model of Streptococcus sanguinis SK36: 16 reactions and 25 genes.

reaction | equation | compartment | EC | gene rule | PMID
acetate kinase | acetate + ATP <=> Acetyl phosphate + ADP | cytosol | 2.7.2.1, 2.7.2.15 | g.1182.peg.1255 or g.1182.peg.156 | -
phosphotransacetylase | Acetyl-CoA + phosphate <=> Acetyl phosphate + CoA | cytosol | 2.3.1.8 | g.1182.peg.653 | -
alcohol dehydrogenase (glycerol) | D-Glyceraldehyde + H+ + NADH <=> Glycerol + NAD+ | cytosol | 1.1.1.21, 1.1.1.72 | g.1182.peg.258 or g.1182.peg.2118 or g.1182.peg.1128 or g.1182.peg.1680 or g.1182.peg.1355 | -
S lactate acetaldehyde lyase formate forming, irreversible | (S)-lactate => acetaldehyde + Formate | cytosol | - | g.1182.peg.2087 | -
acetaldehyde dehydrogenase (acetylating) | acetaldehyde + CoA + NAD+ <=> Acetyl-CoA + H+ + NADH | cytosol | 1.2.1.10 | g.1182.peg.1128 or g.1182.peg.1929 | -
Acetyl-CoA:carbon-dioxide ligase (ADP-forming) | Acetyl-CoA + Carboxybiotin-carboxyl-carrier protein => Holocarboxylase (biotin covalent bound to Lys residue of apoC) + Malonyl-CoA | cytosol | - | g.1182.peg.637 and g.1182.peg.539 | -
L-Lactate dehydrogenase (ubiquinone) | (S)-lactate + Ubiquinone-8 => pyruvate + Ubiquinol-8 | cytosol | 1.1.2.3 | g.1182.peg.107 | -
L-Lactate dehydrogenase, reversible | 2 Ferricytochrome c + (S)-lactate <=> 2 Ferrocytochrome C + 2 H+ + pyruvate | cytosol | - | g.1182.peg.107 | -
pyruvate formate lyase | CoA + pyruvate => Acetyl-CoA + Formate | cytosol | 2.3.1.54 | (g.1182.peg.1882 or g.1182.peg.1722) or (g.1182.peg.857 or g.1182.peg.1489) | -
pyruvate oxidase | H+ + O2 + phosphate + pyruvate => Acetyl phosphate + CO2 + Hydrogen peroxide | cytosol | - | g.1182.peg.1205 | -
L-Lactate dehydrogenase (menaquinone) | (S)-lactate + Menaquinone 8 => Menaquinol 8 + pyruvate | cytosol | 1.1.2.3 | g.1182.peg.107 | -
phosphoenolpyruvate carboxylase, reversible | H+ + Oxaloacetate + phosphate <=> CO2 + H2O + Phosphoenolpyruvate | cytosol | - | g.1182.peg.466 | -
Dihydroxyacetone phosphotransferase | glycerone + Phosphoenolpyruvate => Dihydroxyacetone phosphate + pyruvate | cytosol | 2.7.1.121 | g.1182.peg.1070 or g.1182.peg.1070 or g.1182.peg.1239 or g.1182.peg.1615 | -
Pyrophosphate:acetate phosphotransferase | acetate + Diphosphate => Acetyl phosphate + phosphate | cytosol | - | g.1182.peg.1559 | -
Hydroxyacylglutathione Hydrolase | H2O + (R)-S-lactoylglutathionate(1-) => Reduced glutathione + H+ + (R)-lactate | cytosol | 3.1.2.6 | g.1182.peg.2153 | -
Lactoylglutathione Lyase | Reduced glutathione + methylglyoxal => (R)-S-lactoylglutathionate(1-) | cytosol | 4.4.1.5 | g.1182.peg.2227 | -

Subsystem: Pyruvate metabolism